AGORA2 Bacillus cereus Rock3 42: Peptide metabolism
Organism: Bacillus cereus Rock3 42
19 reactions and 9 genes.

1. alpha-amino acid:NAD+ oxidoreductase (deaminating) (AAAOR)
   alpha-Amino acid + H2O + NAD+ ⇌ 2-Oxocarboxylate + NADH + Ammonium  (cytosol)
   Genes: WP_001162675.1 or BCERE0021_RS19890

2. Hydrolysis of L-alanyl-L-aspartate (ALAASP1c), EC 3.4.11.23
   L-alanyl-L-aspartate + H2O ⇌ L-alanine + L-aspartate  (cytosol)
   Genes: (BCERE0021_RS00625 or BCERE0021_RS26195 or WP_000628421.1 or BCERE0021_RS07615) or BCERE0021_RS24050 or BCERE0021_RS19715 or BCERE0021_RS11770

3. Hydrolysis of L-alanyl-L-glutamine (ALAGLN1c), EC 3.4.11.23
   L-alanyl-L-glutamine + H2O ⇌ L-alanine + L-glutamine  (cytosol)
   Genes: (WP_000628421.1 or BCERE0021_RS07615 or BCERE0021_RS26195 or BCERE0021_RS00625) or BCERE0021_RS24050 or BCERE0021_RS19715 or BCERE0021_RS11770

4. Hydrolysis of L-alanyl-L-glutamate (ALAGLU1c), EC 3.4.11.23
   L-alanyl-L-glutamate + H2O ⇌ L-alanine + L-glutamate  (cytosol)
   Genes: (WP_000628421.1 or BCERE0021_RS07615 or BCERE0021_RS26195 or BCERE0021_RS00625) or BCERE0021_RS24050 or BCERE0021_RS19715 or BCERE0021_RS11770

5. Hydrolysis of L-alanylglycine (ALAGLY1c), EC 3.4.11.23
   L-alanylglycine + H2O ⇌ L-alanine + Glycine  (cytosol)
   Genes: (BCERE0021_RS26195 or BCERE0021_RS07615 or WP_000628421.1 or BCERE0021_RS00625) or BCERE0021_RS24050 or BCERE0021_RS19715 or BCERE0021_RS11770

6. Hydrolysis of L-alanyl-L-histidine (ALAHIS1c), EC 3.4.11.23
   L-alanyl-L-histidine + H2O ⇌ L-alanine + L-histidine  (cytosol)
   Genes: (WP_000628421.1 or BCERE0021_RS07615 or BCERE0021_RS26195 or BCERE0021_RS00625) or BCERE0021_RS24050 or BCERE0021_RS19715 or BCERE0021_RS11770

7. Hydrolysis of L-alanyl-L-leucine (ALALEU1c), EC 3.4.11.23
   L-alanyl-L-leucine + H2O ⇌ L-alanine + L-leucine  (cytosol)
   Genes: (BCERE0021_RS26195 or WP_000628421.1 or BCERE0021_RS07615 or BCERE0021_RS00625) or BCERE0021_RS24050 or BCERE0021_RS19715 or BCERE0021_RS11770

8. Hydrolysis of L-alanyl-L-threonine (ALATHR1c), EC 3.4.11.23
   L-alanyl-L-threonine + H2O ⇌ L-alanine + L-threonine  (cytosol)
   Genes: (WP_000628421.1 or BCERE0021_RS07615 or BCERE0021_RS26195 or BCERE0021_RS00625) or BCERE0021_RS24050 or BCERE0021_RS19715 or BCERE0021_RS11770

9. Hydrolysis of L-methionyl-L-alanine (METALA1c), EC 3.4.11.23
   H2O + L-methionyl-L-alanine ⇌ L-alanine + L-methionine  (cytosol)
   Genes: (BCERE0021_RS00625 or WP_000628421.1 or BCERE0021_RS07615 or BCERE0021_RS26195) or BCERE0021_RS24050 or BCERE0021_RS19715 or BCERE0021_RS11770

10. Hydrolysis of Glycyl-L-methionine (GLYMET1c), EC 3.4.11.23
   Glycyl-L-methionine + H2O ⇌ Glycine + L-methionine  (cytosol)
   Genes: (BCERE0021_RS07615 or WP_000628421.1 or BCERE0021_RS26195 or BCERE0021_RS00625) or BCERE0021_RS24050 or BCERE0021_RS19715 or BCERE0021_RS11770

11. Hydrolysis of Glycyl-L-asparagine (GLYASN1c), EC 3.4.11.23
   Glycyl-L-asparagine + H2O ⇌ L-asparagine + Glycine  (cytosol)
   Genes: (BCERE0021_RS00625 or WP_000628421.1 or BCERE0021_RS07615 or BCERE0021_RS26195) or BCERE0021_RS24050 or BCERE0021_RS19715 or BCERE0021_RS11770

12. Hydrolysis of Glycyl-L-aspartate (GLYASP1c), EC 3.4.11.23
   Glycyl-L-aspartate + H2O ⇌ L-aspartate + Glycine  (cytosol)
   Genes: (BCERE0021_RS00625 or BCERE0021_RS26195 or BCERE0021_RS07615 or WP_000628421.1) or BCERE0021_RS24050 or BCERE0021_RS19715 or BCERE0021_RS11770

13. Hydrolysis of Glycyl-L-glutamine (GLYGLN1c), EC 3.4.11.23
   Glycyl-L-glutamine + H2O ⇌ L-glutamine + Glycine  (cytosol)
   Genes: (WP_000628421.1 or BCERE0021_RS07615 or BCERE0021_RS26195 or BCERE0021_RS00625) or BCERE0021_RS24050 or BCERE0021_RS19715 or BCERE0021_RS11770

14. Hydrolysis of Glycyl-L-glutamate (GLYGLU1c), EC 3.4.11.23
   Glycyl-L-glutamate + H2O ⇌ L-glutamate + Glycine  (cytosol)
   Genes: (BCERE0021_RS26195 or WP_000628421.1 or BCERE0021_RS07615 or BCERE0021_RS00625) or BCERE0021_RS24050 or BCERE0021_RS19715 or BCERE0021_RS11770

15. Hydrolysis of Glycylleucine (GLYLEUHYDROc), EC 3.4.11.2
   Glycylleucine + H2O ⇌ Glycine + L-leucine  (cytosol)
   Genes: (BCERE0021_RS00625 or BCERE0021_RS07615 or WP_000628421.1 or BCERE0021_RS26195) or BCERE0021_RS24050 or BCERE0021_RS19715 or BCERE0021_RS11770

16. Hydrolysis of Glycylphenylalanine (GLYPHEHYc), EC 3.4.11.2
   Glycylphenylalanine + H2O ⇌ Glycine + L-phenylalanine  (cytosol)
   Genes: (BCERE0021_RS00625 or WP_000628421.1 or BCERE0021_RS07615 or BCERE0021_RS26195) or BCERE0021_RS24050 or BCERE0021_RS19715 or BCERE0021_RS11770

17. Hydrolysis of Prolylglycine (GLYPROPRO1c), EC 3.4.13.18
   Glycylproline + H2O ⇌ Glycine + L-proline  (cytosol)
   Genes: (WP_000628421.1 or BCERE0021_RS07615 or BCERE0021_RS26195 or BCERE0021_RS00625) or BCERE0021_RS24050 or BCERE0021_RS19715 or BCERE0021_RS11770

18. Hydrolysis of Glycyl-L-tyrosine (GLYTYR1c), EC 3.4.11.23
   Glycyl-L-tyrosine + H2O ⇌ Glycine + L-tyrosine  (cytosol)
   Genes: (BCERE0021_RS26195 or WP_000628421.1 or BCERE0021_RS07615 or BCERE0021_RS00625) or BCERE0021_RS24050 or BCERE0021_RS19715 or BCERE0021_RS11770

19. Gly-Cys aminopeptidase (AMPTASEGC)
   Gly-Cys + H2O → L-cysteine + Glycine  (cytosol)
   Genes: (WP_000628421.1 or BCERE0021_RS07615 or BCERE0021_RS26195 or BCERE0021_RS00625) or BCERE0021_RS24050 or BCERE0021_RS19715 or BCERE0021_RS11770